Metabolic pathways - Escherichia coli O157:H7 EDL933 (EHEC) (part 6 of 10)
KEGG pathway ece01100
Organism: Escherichia coli O157:H7 EDL933 (EHEC) (Prokaryotes > Bacteria > Enterobacteria > Escherichia)
The steps and any description are KEGG's general ones. This genome's genes are matched to them by orthology.

## Reductive citrate cycle (Arnon-Buchanan cycle) (module M00173, partly present)
6) Fumarate <=> Succinate. Reaction R02164 (sdhA, sdhB, sdhC, sdhD, frdA, frdB, frdC, frdD), as in step 8 of module M00009.
7) Succinate <=> Succinyl-CoA. Reaction R00405 (sucD, sucC), as in step 7 of module M00009.
8) Succinyl-CoA <=> 2-Oxoglutarate. Reaction R01197. No gene is listed for this step.
9) 2-Oxoglutarate <=> Isocitrate. Reaction R00267 (icdA), as in step 3 of module M00009.
10) Isocitrate <=> cis-Aconitate. Reaction R01900 (acnB, acnA), as in step 2 of module M00009.
11) cis-Aconitate <=> Citrate. Reaction R01325 (acnB, acnA), as in step 2 of module M00009.
12) Citrate <=> (3S)-Citryl-CoA. Reaction R01322. No gene is listed for this step.
13) (3S)-Citryl-CoA <=> Oxaloacetate + Acetyl-CoA. Reaction R00354. No gene is listed for this step.

## Methylaspartate cycle (module M00740, partly present)
1) Oxaloacetate + Acetyl-CoA <=> Citrate. Reaction R00351 (gltA, prpC), as in step 1 of module M00009.
2) Citrate <=> cis-Aconitate. Reaction R01325 (acnB, acnA), as in step 2 of module M00009.
3) cis-Aconitate <=> Isocitrate. Reaction R01900 (acnB, acnA), as in step 2 of module M00009.
4) Isocitrate <=> Oxalosuccinate. Reaction R01899 (icdA), as in step 3 of module M00009.
5) Oxalosuccinate <=> 2-Oxoglutarate. Reaction R00268 (icdA), as in step 3 of module M00009.
6) 2-Oxoglutarate <=> L-Glutamate. L-Glutamate + NADP+ + H2O <=> 2-Oxoglutarate + Ammonia + NADPH + H+ (R00248, EC 1.4.1.13, 1.4.1.4). Catalysed by glutamate dehydrogenase (NADP+): gdhA (Z2793); glutamate synthase (NADPH) large chain: gltB (Z4576); glutamate synthase (NADPH) small chain: gltD (Z4577).
7) L-Glutamate <=> L-threo-3-Methylaspartate. L-threo-3-Methylaspartate <=> L-Glutamate (R00262, EC 5.4.99.1). Catalysed by methylaspartate mutase sigma subunit: Z0895; methylaspartate mutase epsilon subunit: Z0893.
8) L-threo-3-Methylaspartate <=> Mesaconate. L-threo-3-Methylaspartate <=> Mesaconate + Ammonia (R03696, EC 4.3.1.2). Catalysed by methylaspartate ammonia-lyase: Z0892.
9) Mesaconate <=> 2-Methylfumaryl-CoA. Reaction R10904. No gene is listed for this step.
10) 2-Methylfumaryl-CoA <=> L-erythro-3-Methylmalyl-CoA. Reaction R05076. No gene is listed for this step.
11) L-erythro-3-Methylmalyl-CoA <=> Glyoxylate. Reaction R00934. No gene is listed for this step.
12) Glyoxylate + Acetyl-CoA <=> L-Malyl-CoA. Reaction R00473. No gene is listed for this step.
13) L-Malyl-CoA <=> (S)-Malate. Reaction R10612. No gene is listed for this step.
14) (S)-Malate <=> Oxaloacetate. Reaction R00342 (mdh), as in step 10 of module M00009.

## Cobalamin biosynthesis, cobyrinate a,c-diamide => cobalamin (module M00122, partly present)
1) Cob(II)yrinate a,c diamide <=> Adenosyl cobyrinate a,c diamide. 2 ATP + 2 Cob(II)yrinate a,c diamide + [Reduced NADPH---hemoprotein reductase] <=> 2 Triphosphate + 2 Adenosyl cobyrinate a,c diamide + [Oxidized NADPH---hemoprotein reductase] (R12184, EC 2.5.1.17). Catalysed by cob(I)alamin adenosyltransferase: Z0886, btuR (Z2540).
2) Adenosyl cobyrinate a,c diamide <=> Adenosyl cobyrinate hexaamide. Reaction R05225. No gene is listed for this step.
3) Adenosyl cobyrinate hexaamide <=> Adenosyl cobinamide. Reaction R07302. No gene is listed for this step.
4) Adenosyl cobinamide <=> Adenosyl cobinamide phosphate. Adenosyl cobinamide + ATP <=> Adenosyl cobinamide phosphate + ADP (R05221, EC 2.7.1.156). Catalysed by adenosylcobinamide kinase / adenosylcobinamide-phosphate guanylyltransferase: cobU (Z3153). Alternatively: Adenosyl cobinamide + GTP <=> Adenosyl cobinamide phosphate + GDP (R06558, EC 2.7.1.156). Catalysed by adenosylcobinamide kinase / adenosylcobinamide-phosphate guanylyltransferase: cobU.
5) Adenosyl cobinamide phosphate <=> Adenosine-GDP-cobinamide. Adenosyl cobinamide phosphate + GTP <=> Adenosine-GDP-cobinamide + Diphosphate (R05222, EC 2.7.7.62). Catalysed by adenosylcobinamide kinase / adenosylcobinamide-phosphate guanylyltransferase: cobU.
6) New starting compound: Dimethylbenzimidazole <=> N1-(5-Phospho-alpha-D-ribosyl)-5,6-dimethylbenzimidazole. Nicotinate D-ribonucleotide + Dimethylbenzimidazole <=> Nicotinate + N1-(5-Phospho-alpha-D-ribosyl)-5,6-dimethylbenzimidazole + H+ (R04148, EC 2.4.2.21). Catalysed by nicotinate-nucleotide--dimethylbenzimidazole phosphoribosyltransferase: cobT (Z3151).
7) N1-(5-Phospho-alpha-D-ribosyl)-5,6-dimethylbenzimidazole <=> alpha-Ribazole. N1-(5-Phospho-alpha-D-ribosyl)-5,6-dimethylbenzimidazole + H2O <=> alpha-Ribazole + Orthophosphate (R04594, EC 3.1.3.73). Catalysed by alpha-ribazole phosphatase: phpB (Z0785).
8) Adenosine-GDP-cobinamide + alpha-Ribazole <=> Cobamide coenzyme. Cobamide coenzyme + GMP <=> Adenosine-GDP-cobinamide + alpha-Ribazole (R05223, EC 2.7.8.26). Catalysed by adenosylcobinamide-GDP ribazoletransferase: cobS (Z3152).

## Pyrimidine degradation, uracil => beta-alanine, thymine => 3-aminoisobutanoate (module M00046, partly present)
1) Uracil <=> 5,6-Dihydrouracil. 5,6-Dihydrouracil + NAD+ <=> Uracil + NADH + H+ (R00977, EC 1.3.1.1). Catalysed by dihydropyrimidine dehydrogenase (NAD+) subunit PreT: Z3401; dihydropyrimidine dehydrogenase (NAD+) subunit PreA: yeiA (Z3402).
2) 5,6-Dihydrouracil <=> 3-Ureidopropionate. 5,6-Dihydrouracil + H2O <=> 3-Ureidopropionate (R02269, EC 3.5.2.2). Catalysed by dihydropyrimidinase: Z4212.
3) 3-Ureidopropionate <=> beta-Alanine. Reaction R00905. No gene is listed for this step.
4) New starting compound: Thymine <=> (R)-5,6-Dihydrothymine. (R)-5,6-Dihydrothymine + NAD+ <=> Thymine + NADH + H+ (R11026, EC 1.3.1.1). Catalysed by dihydropyrimidine dehydrogenase (NAD+) subunit PreT: Z3401; dihydropyrimidine dehydrogenase (NAD+) subunit PreA: yeiA.
5) (R)-5,6-Dihydrothymine <=> (R)-3-Ureidoisobutyrate. (R)-5,6-Dihydrothymine + H2O <=> (R)-3-Ureidoisobutyrate (R03055, EC 3.5.2.2). Catalysed by dihydropyrimidinase: Z4212.
6) (R)-3-Ureidoisobutyrate <=> (R)-3-Amino-2-methylpropanoate. Reaction R04666. No gene is listed for this step.

## C1-unit interconversion, prokaryotes (module M00140, partly present)
1) Tetrahydrofolate <=> 5,10-Methylenetetrahydrofolate. 5,10-Methylenetetrahydrofolate + Glycine + H2O <=> Tetrahydrofolate + L-Serine (R00945, EC 2.1.2.1). Catalysed by glycine hydroxymethyltransferase: glyA (Z3827).
2) 5,10-Methylenetetrahydrofolate <=> 5,10-Methenyltetrahydrofolate. 5,10-Methylenetetrahydrofolate + NADP+ <=> 5,10-Methenyltetrahydrofolate + NADPH (R01220, EC 1.5.1.5). Catalysed by methylenetetrahydrofolate dehydrogenase (NADP+) / methenyltetrahydrofolate cyclohydrolase: folD (Z0684).
3) 5,10-Methenyltetrahydrofolate <=> 10-Formyltetrahydrofolate. 5,10-Methenyltetrahydrofolate + H2O <=> 10-Formyltetrahydrofolate + H+ (R01655, EC 3.5.4.9). Catalysed by methylenetetrahydrofolate dehydrogenase (NADP+) / methenyltetrahydrofolate cyclohydrolase: folD.
4) 10-Formyltetrahydrofolate <=> Tetrahydrofolate. Reaction R00943. No gene is listed for this step.

## Isoleucine biosynthesis, pyruvate => 2-oxobutanoate (module M00535, partly present)
1) Pyruvate <=> (R)-2-Methylmalate. Reaction R07399. No gene is listed for this step.
2) (R)-2-Methylmalate <=> 2-Methylmaleate. (R)-2-Methylmalate <=> 2-Methylmaleate + H2O (R03896, EC 4.2.1.35). Catalysed by 3-isopropylmalate/(R)-2-methylmalate dehydratase large subunit: leuC; 3-isopropylmalate/(R)-2-methylmalate dehydratase small subunit: leuD.
3) 2-Methylmaleate <=> D-erythro-3-Methylmalate. 2-Methylmaleate + H2O <=> D-erythro-3-Methylmalate (R03898, EC 4.2.1.35). Catalysed by 3-isopropylmalate/(R)-2-methylmalate dehydratase large subunit: leuC; 3-isopropylmalate/(R)-2-methylmalate dehydratase small subunit: leuD.
4) D-erythro-3-Methylmalate <=> 2-Oxobutanoate. 2-Oxobutanoate + CO2 + NADH + H+ <=> D-erythro-3-Methylmalate + NAD+ (R00994, EC 1.1.1.85). Catalysed by 3-isopropylmalate dehydrogenase: leuB.

## Cysteine biosynthesis, methionine => cysteine (module M00609, partly present)
1) L-Methionine <=> S-Adenosyl-L-methionine. Orthophosphate + Diphosphate + S-Adenosyl-L-methionine <=> ATP + L-Methionine + H2O (R00177, EC 2.5.1.6). Catalysed by S-adenosylmethionine synthetase: metK (Z4287).
2) S-Adenosyl-L-methionine <=> S-Adenosyl-L-homocysteine. Reaction R10404. No gene is listed for this step.
3) S-Adenosyl-L-homocysteine <=> S-Ribosyl-L-homocysteine. S-Adenosyl-L-homocysteine + H2O <=> S-Ribosyl-L-homocysteine + Adenine (R00194, EC 3.2.2.9). Catalysed by adenosylhomocysteine nucleosidase: pfs (Z0170).
4) S-Ribosyl-L-homocysteine <=> L-Homocysteine. S-Ribosyl-L-homocysteine <=> (S)-4,5-Dihydroxypentane-2,3-dione + L-Homocysteine (R01291, EC 4.4.1.21). Catalysed by S-ribosylhomocysteine lyase: ygaG (Z3988).
5) L-Homocysteine <=> L-Cystathionine. Reaction R10305. No gene is listed for this step.
6) L-Cystathionine <=> L-Cysteine. Reaction R01001. No gene is listed for this step.

## GDP-DDmanHep biosynthesis, sedoheptulose-7P => GDP-DDmanHep (module M01028, partly present)
1) Sedoheptulose 7-phosphate <=> D-glycero-alpha-D-manno-Heptose 7-phosphate (R09769, EC 5.3.1.28). Catalysed by D-sedoheptulose 7-phosphate isomerase: gmhA.
2) D-glycero-alpha-D-manno-Heptose 7-phosphate <=> D-glycero-alpha-D-manno-Heptose 1,7-bisphosphate. Reaction R09770. No gene is listed for this step.
3) D-glycero-alpha-D-manno-Heptose 1,7-bisphosphate <=> D-glycero-alpha-D-manno-Heptose 1-phosphate. D-glycero-alpha-D-manno-Heptose 1,7-bisphosphate + H2O <=> D-glycero-alpha-D-manno-Heptose 1-phosphate + Orthophosphate (R09771, EC 3.1.3.83). Catalysed by D-glycero-D-manno-heptose 1,7-bisphosphate phosphatase: yaeD.
4) D-glycero-alpha-D-manno-Heptose 1-phosphate <=> GDP-D-glycero-alpha-D-manno-heptose. Reaction R09772. No gene is listed for this step.

## Further reactions
- 3-Hydroxypropionyl-CoA <=> Propenoyl-CoA. 3-Hydroxypropionyl-CoA <=> Propenoyl-CoA + H2O (R03045, EC 4.2.1.17). Catalysed by 3-hydroxyacyl-CoA dehydrogenase / enoyl-CoA hydratase / 3-hydroxybutyryl-CoA epimerase: Z3604; 3-hydroxyacyl-CoA dehydrogenase / enoyl-CoA hydratase / 3-hydroxybutyryl-CoA epimerase / enoyl-CoA isomerase: fadB.
- Propenoyl-CoA <=> Propanoyl-CoA. Propanoyl-CoA + NADP+ <=> Propenoyl-CoA + NADPH + H+ (R00919, EC 1.3.1.-). Catalysed by acrylyl-CoA reductase (NADPH): yhdH (Z4612).
- (R)-Methylmalonyl-CoA <=> Succinyl-CoA (R00833, EC 5.4.99.2). Catalysed by methylmalonyl-CoA mutase: sbm (Z4254).
- 2-Hydroxymuconate <=> gamma-Oxalocrotonate (R03966, EC 5.3.2.6). Catalysed by 4-oxalocrotonate tautomerase: ydcE (Z2252).
- 2-Hydroxy-5-methyl-cis,cis-muconate <=> 2-Oxo-5-methyl-cis-muconate (R05389, EC 5.3.2.6). Catalysed by 4-oxalocrotonate tautomerase: ydcE.
- 3-Oxo-OPC8-CoA <=> OPC6-CoA. OPC6-CoA + Acetyl-CoA <=> CoA + 3-Oxo-OPC8-CoA (R07891, EC 2.3.1.16). Catalysed by acetyl-CoA acyltransferase: Z3605, fadA.
- 3-Oxo-OPC6-CoA <=> OPC4-CoA. OPC4-CoA + Acetyl-CoA <=> CoA + 3-Oxo-OPC6-CoA (R07895, EC 2.3.1.16). Catalysed by acetyl-CoA acyltransferase: Z3605, fadA.
- 3-Oxo-OPC4-CoA <=> (+)-7-Isojasmonic acid CoA. (+)-7-Isojasmonic acid CoA + Acetyl-CoA <=> CoA + 3-Oxo-OPC4-CoA (R07899, EC 2.3.1.16). Catalysed by acetyl-CoA acyltransferase: Z3605, fadA.
- 5'-Methylthioadenosine <=> 5-Methylthio-D-ribose. 5'-Methylthioadenosine + H2O <=> Adenine + 5-Methylthio-D-ribose (R01401, EC 3.2.2.9). Catalysed by adenosylhomocysteine nucleosidase: pfs.
- 5'-Methylthioadenosine <=> S-Methyl-5-thio-D-ribose 1-phosphate. 5'-Methylthioadenosine + Orthophosphate <=> Adenine + S-Methyl-5-thio-D-ribose 1-phosphate (R01402, EC 2.4.2.28). Catalysed by purine-nucleoside/S-methyl-5'-thioadenosine phosphorylase / adenosine deaminase: yfiH.
- 4-Methylthio-2-oxobutanoic acid <=> L-Methionine. 4-Methylthio-2-oxobutanoic acid + L-Glutamate <=> L-Methionine + 2-Oxoglutarate (R07396, EC 2.6.1.57). Catalysed by aromatic-amino-acid transaminase: tyrB.
- trans-Anhydromevalonate 5-phosphate <=> Isopentenyl phosphate. trans-Anhydromevalonate 5-phosphate <=> Isopentenyl phosphate + CO2 (R12895, EC 4.1.1.126). Catalysed by flavin prenyltransferase: ubiX, Z4047.
- L-Lysine <=> D-Lysine (R00460, EC 5.1.1.10). Catalysed by amino-acid racemase: ygeA (Z4160).
- (R)-2-Hydroxyglutarate <=> 2-Oxoglutarate (R13036, EC 1.1.-.-). Catalysed by (R)-2-hydroxyglutarate dehydrogenase: ydiJ (Z2715).
- Hydroxypyruvate <=> D-Glycerate. D-Glycerate + NAD+ <=> Hydroxypyruvate + NADH + H+ (R01388, EC 1.1.1.81). Catalysed by glyoxylate/hydroxypyruvate/2-ketogluconate reductase: yiaE (Z4978); glyoxylate/hydroxypyruvate reductase: ycdW (Z1666).
- D-Glycerate <=> 2-Phospho-D-glycerate. D-Glycerate + ATP <=> 2-Phospho-D-glycerate + ADP (R08572, EC 2.7.1.165). Catalysed by glycerate 2-kinase: ybbZ (Z0669), yhaD (Z4476).
- 2-Phosphoglycolate <=> Glycolate. 2-Phosphoglycolate + H2O <=> Glycolate + Orthophosphate (R01334, EC 3.1.3.18). Catalysed by phosphoglycolate phosphatase: gph (Z4738).
- Hydroxypyruvate <=> D-Glycerate. D-Glycerate + NADP+ <=> Hydroxypyruvate + NADPH + H+ (R01392, EC 1.1.1.79, 1.1.1.81). Catalysed by glyoxylate/hydroxypyruvate/2-ketogluconate reductase: yiaE; glyoxylate/hydroxypyruvate reductase: ycdW.
- Uridine <=> alpha-D-Ribose 1-phosphate. Uridine + Orthophosphate <=> Uracil + alpha-D-Ribose 1-phosphate (R01876, EC 2.4.2.2, 2.4.2.3). Catalysed by uridine phosphorylase: udp (Z5353); purine/pyrimidine-nucleoside phosphorylase: yaiE.
- D-Ribulose 1-phosphate <=> Glycerone phosphate. D-Ribulose 1-phosphate <=> Glycerone phosphate + Glycolaldehyde (R12696, EC 4.1.2.17). Catalysed by L-fuculose-phosphate aldolase: fucA (Z4117).
- beta-D-Glucuronoside <=> D-Glucuronate. H2O + beta-D-Glucuronoside <=> D-Glucuronate + Alcohol (R01478, EC 3.2.1.31). Catalysed by beta-glucuronidase: uidA_1 (Z2621).
- Xylitol <=> D-Xylulose. Xylitol + NAD+ <=> D-Xylulose + NADH + H+ (R01896, EC 1.1.1.14). Catalysed by L-iditol 2-dehydrogenase: ydjJ (Z2812).
- D-Xylulose <=> D-Xylulose 5-phosphate. ATP + D-Xylulose <=> ADP + D-Xylulose 5-phosphate (R01639, EC 2.7.1.17). Catalysed by xylulokinase: xylB (Z4989).
- (GlcA)2 (GlcNAc)1 (S)1 <=> (GlcA)1 (GlcNAc)1 (S)1. G13040 + H2O <=> G09660 + D-Glucuronate (R07818, EC 3.2.1.31). Catalysed by beta-glucuronidase: uidA_1.
- 5-Carboxy-2-pentenoyl-CoA <=> (3S)-3-Hydroxyadipyl-CoA. 5-Carboxy-2-pentenoyl-CoA + H2O <=> (3S)-3-Hydroxyadipyl-CoA (R06942, EC 4.2.1.17). Catalysed by 3-hydroxyacyl-CoA dehydrogenase / enoyl-CoA hydratase / 3-hydroxybutyryl-CoA epimerase: Z3604; 3-hydroxyacyl-CoA dehydrogenase / enoyl-CoA hydratase / 3-hydroxybutyryl-CoA epimerase / enoyl-CoA isomerase: fadB.
- (3S)-3-Hydroxyadipyl-CoA <=> 3-Oxoadipyl-CoA. (3S)-3-Hydroxyadipyl-CoA + NAD+ <=> 3-Oxoadipyl-CoA + NADH + H+ (R06941, EC 1.1.1.35). Catalysed by 3-hydroxyacyl-CoA dehydrogenase / enoyl-CoA hydratase / 3-hydroxybutyryl-CoA epimerase: Z3604; 3-hydroxyacyl-CoA dehydrogenase / enoyl-CoA hydratase / 3-hydroxybutyryl-CoA epimerase / enoyl-CoA isomerase: fadB.
- 3-Oxoadipyl-CoA <=> Succinyl-CoA. Succinyl-CoA + Acetyl-CoA <=> CoA + 3-Oxoadipyl-CoA (R00829, EC 2.3.1.16). Catalysed by acetyl-CoA acyltransferase: Z3605, fadA.
- 3,4-Dihydroxy-L-phenylalanine <=> 4,5-seco-Dopa. 3,4-Dihydroxy-L-phenylalanine + Oxygen <=> 4,5-seco-Dopa (R08836, EC 1.13.11.-). Catalysed by 4,5-DOPA dioxygenase extradiol: ygiD (Z4396).
- Coproporphyrin III <=> Fe-coproporphyrin III. Fe-coproporphyrin III + 2 H+ <=> Coproporphyrin III + Fe2+ (R11329, EC 4.99.1.9). Catalysed by protoporphyrin/coproporphyrin ferrochelatase: hemH.
- L-Leucine <=> 4-Methyl-2-oxopentanoate. L-Leucine + 2-Oxoglutarate <=> 4-Methyl-2-oxopentanoate + L-Glutamate (R01090, EC 2.6.1.42). Catalysed by branched-chain amino acid aminotransferase: ilvE.
- Oxaloacetate <=> L-Aspartate. L-Aspartate + 2-Oxoglutarate <=> Oxaloacetate + L-Glutamate (R00355, EC 2.6.1.1). Catalysed by aspartate aminotransferase: aspC.
- Pyruvate <=> L-Alanine. L-Alanine + 2-Oxoglutarate <=> Pyruvate + L-Glutamate (R00258, EC 2.6.1.2). Catalysed by alanine-synthesizing transaminase: Z3551.
- N-Acetyl-L-citrulline <=> L-Citrulline. N-Acetyl-L-citrulline + H2O <=> Acetate + L-Citrulline (R09107, EC 3.5.1.16). Catalysed by acetylornithine deacetylase: argE.
- Anthraniloyl-CoA <=> 2-Methylquinolin-4-ol. Anthraniloyl-CoA + 2 Malonyl-CoA <=> 2-Methylquinolin-4-ol + 3 CO2 + 3 CoA (R12049, EC 2.3.1.-). Catalysed by acyl carrier protein: Z1547, acpP (Z1733), Z4853, Z4854.
- Indoleglycerol phosphate <=> Indole. Indoleglycerol phosphate <=> Indole + D-Glyceraldehyde 3-phosphate (R02340, EC 4.2.1.20). Catalysed by tryptophan synthase alpha chain: trpA; tryptophan synthase beta chain: trpB.
- Acetate <=> Acetyl-CoA. ATP + Acetate + CoA <=> AMP + Diphosphate + Acetyl-CoA (R00235, EC 6.2.1.1). Catalysed by acetyl-CoA synthetase: acs (Z5668).
- CO2 <=> Formate. CO2 + Hydrogen <=> Formate (R12754, EC 1.17.98.5). Catalysed by formate dehydrogenase (hydrogenase) / hydrogen-dependent carbon dioxide reductase: fdhF (Z5678).
- 5,10-Methylenetetrahydrofolate <=> 5-Methyltetrahydrofolate. 5-Methyltetrahydrofolate + NAD+ <=> 5,10-Methylenetetrahydrofolate + NADH + H+ (R07168, EC 1.5.1.54). Catalysed by methylenetetrahydrofolate reductase (NADH): metF (Z5496).
- Thiamin monophosphate <=> Thiamine. Thiamin monophosphate + H2O <=> Thiamine + Orthophosphate (R02135, EC 3.1.3.1, 3.1.3.100). Catalysed by alkaline phosphatase: phoA; ribosome biogenesis GTPase / thiamine phosphate phosphatase: yjeQ (Z5767).
- 5-Hydroxyisourate <=> 5-Hydroxy-2-oxo-4-ureido-2,5-dihydro-1H-imidazole-5-carboxylate. 5-Hydroxyisourate + H2O <=> 5-Hydroxy-2-oxo-4-ureido-2,5-dihydro-1H-imidazole-5-carboxylate (R06601, EC 3.5.2.17). Catalysed by 5-hydroxyisourate hydrolase: Z3062.
- (S)-Allantoin <=> Allantoate. (S)-Allantoin + H2O <=> Allantoate (R02425, EC 3.5.2.5). Catalysed by allantoinase: Z0666, Z0667.
- L-Threonine <=> 2-Oxobutanoate. L-Threonine <=> 2-Oxobutanoate + Ammonia (R00996, EC 4.3.1.19). Catalysed by threonine dehydratase: tdcB (Z4469), ilvA (Z5283).
- 7,8-Dihydroneopterin 3'-triphosphate <=> 6-Pyruvoyltetrahydropterin. 7,8-Dihydroneopterin 3'-triphosphate <=> 6-Pyruvoyltetrahydropterin + Triphosphate (R04286, EC 4.2.3.12). Catalysed by 6-pyruvoyltetrahydropterin/6-carboxytetrahydropterin synthase: ygcM.
- N-Acetyl-D-mannosamine <=> N-Acetyl-D-mannosamine 6-phosphate. ATP + N-Acetyl-D-mannosamine <=> ADP + N-Acetyl-D-mannosamine 6-phosphate (R02705, EC 2.7.1.60). Catalysed by N-acylmannosamine kinase: yhcI (Z4580).
- Ammonia <=> L-Glutamine. ATP + L-Glutamate + Ammonia <=> ADP + Orthophosphate + L-Glutamine (R00253, EC 6.3.1.2). Catalysed by glutamine synthetase: glnA (Z5406).
- (2R)-3-Sulfolactate <=> 3-Sulfopyruvate. (2R)-3-Sulfolactate + NAD+ <=> 3-Sulfopyruvate + NADH + H+ (R07136, EC 1.1.1.37). Catalysed by malate dehydrogenase: mdh.
- 4-Maleylacetoacetate <=> 4-Fumarylacetoacetate (R03181, EC 5.2.1.2). Catalysed by maleylacetoacetate isomerase: Z3391.
- O-Phospho-L-homoserine <=> L-Threonine. O-Phospho-L-homoserine + H2O <=> L-Threonine + Orthophosphate (R01466, EC 4.2.3.1). Catalysed by threonine synthase: thrC (Z0004).
- Reduced FMN <=> FMN. Reduced FMN + NAD+ <=> FMN + NADH + H+ (R05705, EC 1.5.1.41). Catalysed by NAD(P)H-flavin reductase: ubiB (Z5365).
- 1-Dephospho-KDO2-lipid A <=> 1-PEtN-KDO2-lipid A. Phosphatidylethanolamine + 1-Dephospho-KDO2-lipid A <=> Diacylglycerol + 1-PEtN-KDO2-lipid A (R12202, EC 2.7.8.43). Catalysed by lipid A ethanolaminephosphotransferase: Z1140, Z1579, yjdB (Z5716).
- 4'-Dephosphorylated 1-PEtN-KDO-lipid A <=> H. pylori KDO-lipid A. 4'-Dephosphorylated 1-PEtN-KDO-lipid A + H2O <=> H. pylori KDO-lipid A + (R)-3-(Tetradecanoyloxy)hexadecanoic acid (R12204, EC 3.1.1.-). Catalysed by lipid A 3-O-deacylase: Z0955.
- L-Serine <=> Pyruvate. L-Serine <=> Pyruvate + Ammonia (R00220, EC 4.3.1.17, 4.3.1.19). Catalysed by L-serine dehydratase: sdaA (Z2857), sdaB (Z4114), Z4464; threonine dehydratase: tdcB, ilvA.
- 8-Amino-7-(carboxyamino)nonanoate <=> Dethiobiotin. 8-Amino-7-(carboxyamino)nonanoate + ATP <=> Dethiobiotin + ADP + Orthophosphate (R12934, EC 6.3.3.3). Catalysed by dethiobiotin synthetase: bioD, Z2585.
- Decaprenol phosphate + UDP-N-acetyl-D-glucosamine <=> GlcNAc-pyrophosphoryldecaprenol. UDP-N-acetyl-D-glucosamine + Decaprenol phosphate <=> UMP + GlcNAc-pyrophosphoryldecaprenol (R12075, EC 2.7.8.35). Catalysed by UDP-GlcNAc:undecaprenyl-phosphate/decaprenyl-phosphate GlcNAc-1-phosphate transferase: rfe (Z5295).
- S-Adenosyl-L-methionine <=> S-Adenosyl-L-homocysteine. S-Adenosyl-L-methionine + DNA cytosine <=> S-Adenosyl-L-homocysteine + 5-Methylcytosine in DNA (R04858, EC 2.1.1.37). Catalysed by DNA (cytosine-5)-methyltransferase 1: Z2389, dcm (Z3054).
- 6-Phospho-D-gluconate <=> 2-Dehydro-3-deoxy-6-phospho-D-gluconate. 6-Phospho-D-gluconate <=> 2-Dehydro-3-deoxy-6-phospho-D-gluconate + H2O (R02036, EC 4.2.1.12). Catalysed by phosphogluconate dehydratase: edd (Z2903).
- (S)-Malate <=> Pyruvate + CO2. (S)-Malate + NADP+ <=> Pyruvate + CO2 + NADPH + H+ (R00216, EC 1.1.1.40). Catalysed by malate dehydrogenase (oxaloacetate-decarboxylating)(NADP+): Z3719.
- sn-Glycerol 3-phosphate <=> 1-Acyl-sn-glycerol 3-phosphate. sn-Glycerol 3-phosphate + Acyl-CoA <=> 1-Acyl-sn-glycerol 3-phosphate + CoA (R00851, EC 2.3.1.15). Catalysed by glycerol-3-phosphate O-acyltransferase: plsB (Z5640).
- 1-Acyl-sn-glycerol 3-phosphate <=> Phosphatidate. Phosphatidate + CoA <=> 1-Acyl-sn-glycerol 3-phosphate + Acyl-CoA (R02241, EC 2.3.1.51). Catalysed by 1-acyl-sn-glycerol-3-phosphate acyltransferase: plsC (Z4372).
- (S)-1-Pyrroline-5-carboxylate <=> L-Proline. L-Proline + NAD+ <=> (S)-1-Pyrroline-5-carboxylate + NADH + H+ (R01248, EC 1.5.1.2). Catalysed by pyrroline-5-carboxylate reductase: proC.
- 1,6-Anhydro-N-acetyl-beta-muramate <=> N-Acetylmuramic acid 6-phosphate. ATP + 1,6-Anhydro-N-acetyl-beta-muramate + H2O <=> ADP + N-Acetylmuramic acid 6-phosphate (R12755, EC 2.7.1.170). Catalysed by anhydro-N-acetylmuramic acid kinase: Z2654.
- Prephenate <=> L-Arogenate. Oxaloacetate + L-Arogenate <=> L-Aspartate + Prephenate (R01731, EC 2.6.1.57). Catalysed by aromatic-amino-acid transaminase: tyrB.
- alpha-D-Glucose 6-phosphate <=> D-Glucose 1-phosphate. D-Glucose 1-phosphate <=> alpha-D-Glucose 6-phosphate (R00959, EC 5.4.2.2). Catalysed by phosphoglucomutase: pgm.
- Pectin <=> Pectate. Pectin + n H2O <=> n Methanol + Pectate (R02362, EC 3.1.1.11). Catalysed by pectinesterase: ybhC (Z0943).
- L-Ornithine <=> D-Ornithine (R00672, EC 5.1.1.10). Catalysed by amino-acid racemase: ygeA.
- L-Arogenate <=> L-Phenylalanine. L-Arogenate <=> L-Phenylalanine + H2O + CO2 (R00691, EC 4.2.1.51). Catalysed by chorismate mutase / prephenate dehydratase: pheA.
- GDP-4-amino-4,6-dideoxy-alpha-D-mannose <=> GDP-4-acetamido-4,6-dideoxy-alpha-D-mannose. Acetyl-CoA + GDP-4-amino-4,6-dideoxy-alpha-D-mannose <=> CoA + GDP-4-acetamido-4,6-dideoxy-alpha-D-mannose (R10514, EC 2.3.1.227). Catalysed by GDP-perosamine N-acetyltransferase: wbdR (Z3192).
- N-Acetyl-D-glucosamine <=> N-Acetyl-D-glucosamine 6-phosphate. ATP + N-Acetyl-D-glucosamine <=> ADP + N-Acetyl-D-glucosamine 6-phosphate (R01201, EC 2.7.1.59). Catalysed by N-acetylglucosamine kinase: ycfX (Z1760).
- L-Ornithine <=> Putrescine. L-Ornithine <=> Putrescine + CO2 (R00670, EC 4.1.1.17). Catalysed by ornithine decarboxylase: speF (Z0839), speC (Z4310).
- GDP-4-dehydro-6-deoxy-D-mannose <=> GDP-L-fucose. GDP-L-fucose + NADP+ <=> GDP-4-dehydro-6-deoxy-D-mannose + NADPH + H+ (R05692, EC 1.1.1.271). Catalysed by GDP-L-fucose synthase: fcI (Z3197), wcaG (Z3216).
- Hexadecanoic acid <=> Palmitoyl-CoA. ATP + Hexadecanoic acid + CoA <=> AMP + Palmitoyl-CoA + Diphosphate (R01280, EC 6.2.1.3). Catalysed by long-chain-fatty-acid---CoA ligase: fadD (Z2848).
- Ubiquinone + NADH + H+ => Ubiquinol + NAD+. Ubiquinone + NADH + H+ + 4 H+ <=> Ubiquinol + NAD+ + 4 H+ (R11945, EC 7.1.1.2). Catalysed by NADH-quinone oxidoreductase subunit A: nuoA (Z3547); NADH-quinone oxidoreductase subunit B: nuoB (Z3546); NADH-quinone oxidoreductase subunit E: nuoE (Z3544); NADH-quinone oxidoreductase subunit F: nuoF (Z3543); NADH-quinone oxidoreductase subunit G: nuoG (Z3542); NADH-quinone oxidoreductase subunit H: nuoH (Z3541); NADH-quinone oxidoreductase subunit I: nuoI (Z3540); NADH-quinone oxidoreductase subunit J: nuoJ (Z3539); NADH-quinone oxidoreductase subunit K: nuoK (Z3538); NADH-quinone oxidoreductase subunit L: nuoL (Z3537); NADH-quinone oxidoreductase subunit M: nuoM (Z3536); NADH-quinone oxidoreductase subunit N: nuoN (Z3534); NADH-quinone oxidoreductase subunit C/D: nuoC (Z3545).
- D-Ribose 5-phosphate <=> 5-Phospho-alpha-D-ribose 1-diphosphate. ATP + D-Ribose 5-phosphate <=> AMP + 5-Phospho-alpha-D-ribose 1-diphosphate (R01049, EC 2.7.6.1). Catalysed by ribose-phosphate pyrophosphokinase: prsA (Z1978).
- 2-Oxoadipate <=> Glutaryl-CoA. 2-Oxoadipate + CoA + NAD+ <=> Glutaryl-CoA + CO2 + NADH + H+ (R01933, EC 1.2.1.-). Catalysed by dihydrolipoyl dehydrogenase: lpdA; 2-oxoglutarate dehydrogenase E2 component (dihydrolipoamide succinyltransferase): sucB.
- Malonyl-[acyl-carrier protein] + Hexadecanoyl-[acp] <=> 3-Oxostearoyl-[acp]. Hexadecanoyl-[acp] + Malonyl-[acyl-carrier protein] <=> 3-Oxostearoyl-[acp] + Acyl-carrier protein + CO2 (R07762, EC 2.3.1.179, 2.3.1.41). Catalysed by 3-oxoacyl-[acyl-carrier-protein] synthase I: fabB, Z4863; 3-oxoacyl-[acyl-carrier-protein] synthase II: fabF, Z4866.
- 3-Oxostearoyl-[acp] <=> (3R)-3-Hydroxyoctadecanoyl-[acyl-carrier protein]. 3-Oxostearoyl-[acp] + NADPH + H+ <=> (3R)-3-Hydroxyoctadecanoyl-[acyl-carrier protein] + NADP+ (R07763, EC 1.1.1.100). Catalysed by 3-oxoacyl-[acyl-carrier protein] reductase: fabG, Z4865.
- (3R)-3-Hydroxyoctadecanoyl-[acyl-carrier protein] <=> (2E)-Octadecenoyl-[acp]. (3R)-3-Hydroxyoctadecanoyl-[acyl-carrier protein] <=> (2E)-Octadecenoyl-[acp] + H2O (R07764, EC 2.3.1.-, 4.2.1.-). Catalysed by 3-hydroxyacyl-[acyl-carrier-protein] dehydratase: fabZ.
- (2E)-Octadecenoyl-[acp] <=> Octadecanoyl-[acyl-carrier protein]. (2E)-Octadecenoyl-[acp] + NADH + H+ <=> Octadecanoyl-[acyl-carrier protein] + NAD+ (R07765, EC 1.3.1.9). Catalysed by enoyl-[acyl-carrier protein] reductase I: fabI.
- Octanoic acid <=> [Lipoyl-carrier protein E2]-N6-octanoyl-L-lysine. ATP + Octanoic acid + Lipoyl-carrier protein E2 <=> [Lipoyl-carrier protein E2]-N6-octanoyl-L-lysine + AMP + Diphosphate (R12429, EC 6.3.1.20). Catalysed by lipoate---protein ligase: Z5988.
- Retinol <=> Retinal. Retinol + NAD+ <=> Retinal + NADH + H+ (R02124, EC 1.1.1.1). Catalysed by S-(hydroxymethyl)glutathione dehydrogenase / alcohol dehydrogenase: adhC (Z0456); alcohol dehydrogenase, propanol-preferring: adhP (Z2232).
- CoA <=> Acyl-carrier protein. CoA + Apo-[acyl-carrier protein] <=> Adenosine 3',5'-bisphosphate + Acyl-carrier protein (R01625, EC 2.7.8.7, 2.7.8.-). Catalysed by holo-[acyl-carrier protein] synthase: Z1544, acpS (Z3844); enterobactin synthetase component D / holo-[acyl-carrier protein] synthase: entD (Z0723); 4'-phosphopantetheinyl transferase: Z4867.
- Acyl-carrier protein <=> Pantetheine 4'-phosphate. Acyl-carrier protein + H2O <=> Pantetheine 4'-phosphate + Apo-[acyl-carrier protein] (R01623, EC 3.1.4.14). Catalysed by acyl carrier protein phosphodiesterase: yajB (Z0503).
- Pantetheine 4'-phosphate <=> Dephospho-CoA. Dephospho-CoA + H2O <=> Pantetheine 4'-phosphate + AMP (R03036, EC 3.6.1.9). Catalysed by nucleoside triphosphate diphosphatase: mazG (Z4096).
